Propanoate metabolism in Plesiomonas shigelloides
Subsystem of KBase model GCF_900087055.1, a genome-scale metabolic model of Plesiomonas shigelloides. It holds 11 reactions and 10 genes.
The model file names no subsystems; reactions are grouped by the subsystem or pathway that their identifiers have in BiGG, VMH, KEGG or MetaCyc, so a group may be only a fragment of its pathway.

- NAD + CoA + 3-Oxo-2-methylpropanoate <-> NADH + CO2 + Propionyl-CoA in the cytosol. 2-Methyl-3-oxopropanoate:NAD+ oxidoreductase (CoA-propanoylating) (EC 1.2.1.27), encoded by NCTC7364_RS04365.
- H2O + Oxaloacetate + Propionyl-CoA -> CoA + H+ + 2-Methylcitrate in the cytosol. propanoyl-CoA:oxaloacetate C-propanoyltransferase (thioester-hydrolysing, 1-carboxyethyl-forming) (EC 2.3.3.5, 4.1.3.31), encoded by NCTC7364_RS07300.
- 2-Methylcitrate <-> H2O + cis-2-Methylaconitate in the cytosol. 2-Hydroxybutane-1,2,3-tricarboxylate hydro-lyase (EC 4.2.1.79), encoded by NCTC7364_RS07305.
- CoA + 2-Oxobutyrate <-> Formate + Propionyl-CoA in the cytosol. propanoyl-CoA:formate C-propanoyltransferase (EC 2.3.1.-, 2.3.1.54), encoded by NCTC7364_RS09890 and NCTC7364_RS12900.
- Phosphate + Propionyl-CoA <-> CoA + Propionyl phosphate in the cytosol. propanoyl-CoA:phosphate propanoyltransferase (EC 2.3.1.-, 2.3.1.222, 2.3.1.8), encoded by NCTC7364_RS09915.
- ATP + Propionate <-> ADP + Propionyl phosphate in the cytosol. ATP:propanoate phosphotransferase (EC 2.7.2.1, 2.7.2.15), encoded by NCTC7364_RS09910.
- ATP + CoA + Propionate <-> ADP + Phosphate + Propionyl-CoA in the cytosol. Propanoate:CoA ligase (ADP-forming) (EC 6.2.1.13), encoded by NCTC7364_RS13860.
- Methylisocitrate <-> Pyruvate + Succinate in the cytosol. (2S,3R)-3-hydroxybutane-1,2,3-tricarboxylate pyruvate-lyase (succinate-forming) (EC 4.1.3.30), encoded by NCTC7364_RS07295.
- Glycerone-phosphate -> Phosphate + 2-Oxopropanal in the cytosol. glycerone-phosphate phosphate-lyase (methylglyoxal-forming) (EC 4.2.3.3), encoded by NCTC7364_RS05365.
- PPi + Propionyladenylate -> ATP + Propionate in the cytosol. ATP:propanoate adenylyltransferase (EC 6.2.1.1, 6.2.1.17), encoded by NCTC7364_RS13860.
- CoA + Propionyladenylate -> AMP + H+ + Propionyl-CoA in the cytosol. Propionyladenylate:CoA propionyltransferase (EC 6.2.1.1, 6.2.1.17), encoded by NCTC7364_RS13860.